One subsystem of Generic genome-scale metabolic model of Homo sapiens (WalhoutLab/eFPA), a genome-scale metabolic model of Homo sapiens: 179 reactions and 4 genes.

- cholesterol-ester plasma pool → 0.0001 cholesterol-ester-10,13,16,19-docosa + 0.0001 cholesterol-ester-10,13,16-docosa + 0.0001 cholesterol-ester-10-hepta + 0.0001 cholesterol-ester-11,14,17-eico + 0.0001 cholesterol-ester-11,14-eicosa + 0.0001 cholesterol-ester-11-docose + 0.0001 cholesterol-ester-11-eico + 0.0001 cholesterol-ester-12,15,18,21-tetracosa + 0.0001 cholesterol-ester-13,16,19-doco + 0.0001 cholesterol-ester-13,16-docosa + 0.0001 cholesterol-ester-13-docose + 0.0001 cholesterol-ester-13-eicose + 0.0001 cholesterol-ester-13-octade + 0.0001 cholesterol-ester-15-tetra + 0.0041 cholesterol-ester-4,7,10,13,16,19-doco + 0.0001 cholesterol-ester-4,7,10,13,16-docosa + 0.0071 cholesterol-ester-5,8,11,14,17-eico + 0.0001 cholesterol-ester-5,8,11-eico + 0.0001 cholesterol-ester-5-tetra + 0.0001 cholesterol-ester-6,9,12,15,18,21-tetra + 0.0001 cholesterol-ester-6,9,12,15,18-tetraco + 0.0001 cholesterol-ester-6,9,12,15-octa + 0.0001 cholesterol-ester-6,9-octa + 0.0001 cholesterol-ester-7,10,13,16,19-docosa + 0.0001 cholesterol-ester-7,10,13,16-docosa + 0.0406 cholesterol-ester-7-hexa + 0.0001 cholesterol-ester-7-octade + 0.0001 cholesterol-ester-7-tetrade + 0.0001 cholesterol-ester-8,11,14,17-eico + 0.0001 cholesterol-ester-8,11-eico + 0.0001 cholesterol-ester-9,12,15,18,21-tetra + 0.0001 cholesterol-ester-9,12,15,18-tetraco + 0.0001 cholesterol-ester-9-eicose + 0.0001 cholesterol-ester-9-heptade + 0.0001 cholesterol-ester-9-octa + 0.0001 cholesterol-ester-9-tetrade + 0.0518 cholesterol-ester-arach + 0.0001 cholesterol-ester-cis-vac + 0.005 cholesterol-ester-dihomo-gamma + 0.0001 cholesterol-ester-docosa + 0.0001 cholesterol-ester-eico + 0.0001 cholesterol-ester-gamma-lin + 0.0001 cholesterol-ester-heneico + 0.0001 cholesterol-ester-hepta + 0.0001 cholesterol-ester-hexacosa + 0.0001 cholesterol-ester-hexecose + 0.0001 cholesterol-ester-laur + 0.5254 cholesterol-ester-lin + 0.0061 cholesterol-ester-linolen + 0.0081 cholesterol-ester-myrist + 0.0001 cholesterol-ester-nanode + 0.1958 cholesterol-ester-ol + 0.138 cholesterol-ester-palm + 0.0001 cholesterol-ester-palmn + 0.0001 cholesterol-ester-penta + 0.0132 cholesterol-ester-stea + 0.0001 cholesterol-ester-tetraco + 0.0001 cholesterol-ester-trico + 0.0001 cholesterol-ester-tridec in the lysosome. HMR_3537, no gene assigned.
- cholesterol-ester-10,13,16,19-docosa + H2O → 10,13,16,19-docosatetraenoic acid + cholesterol + H+ in the lysosome. HMR_3584 (EC 3.1.1.13), encoded by LIPA or CEL.
- cholesterol-ester-10,13,16-docosa + H2O → 10,13,16-docosatriynoic acid + cholesterol + H+ in the lysosome. HMR_3596 (EC 3.1.1.13), encoded by LIPA or CEL.
- cholesterol-ester-10-hepta + H2O → (10Z)-heptadecenoic acid + cholesterol + H+ in the lysosome. HMR_3549 (EC 3.1.1.13), encoded by LIPA or CEL.
- cholesterol-ester-11,14,17-eico + H2O → (11Z,14Z,17Z)-eicosatrienoic acid + cholesterol + H+ in the lysosome. HMR_3582 (EC 3.1.1.13), encoded by LIPA or CEL.
- cholesterol-ester-11,14-eicosa + H2O → (11Z,14Z)-eicosadienoic acid + cholesterol + H+ in the lysosome. HMR_3594 (EC 3.1.1.13), encoded by LIPA or CEL.
- cholesterol-ester-11-docose + H2O → cholesterol + cis-cetoleic acid + H+ in the lysosome. HMR_3568 (EC 3.1.1.13), encoded by LIPA or CEL.
- cholesterol-ester-11-eico + H2O → cholesterol + cis-gondoic acid + H+ in the lysosome. HMR_3561 (EC 3.1.1.13), encoded by LIPA or CEL.
- cholesterol-ester-12,15,18,21-tetracosa + H2O → 12,15,18,21-tetracosatetraenoic acid + cholesterol + H+ in the lysosome. HMR_3585 (EC 3.1.1.13), encoded by LIPA or CEL.
- cholesterol-ester-13,16,19-doco + H2O → 13,16,19-docosatrienoic acid + cholesterol + H+ in the lysosome. HMR_3583 (EC 3.1.1.13), encoded by LIPA or CEL.
- cholesterol-ester-13,16-docosa + H2O → (13Z,16Z)-docosadienoic acid + cholesterol + H+ in the lysosome. HMR_3595 (EC 3.1.1.13), encoded by LIPA or CEL.
- cholesterol-ester-13-docose + H2O → cholesterol + cis-erucic acid + H+ in the lysosome. HMR_3567 (EC 3.1.1.13), encoded by LIPA or CEL.
- cholesterol-ester-13-eicose + H2O → (13Z)-eicosenoic acid + cholesterol + H+ in the lysosome. HMR_3560 (EC 3.1.1.13), encoded by LIPA or CEL.
- cholesterol-ester-13-octade + H2O → (13Z)-octadecenoic acid + cholesterol + H+ in the lysosome. HMR_3553 (EC 3.1.1.13), encoded by LIPA or CEL.
- cholesterol-ester-15-tetra + H2O → cholesterol + H+ + nervonic acid in the lysosome. HMR_3571 (EC 3.1.1.13), encoded by LIPA or CEL.
- cholesterol-ester-4,7,10,13,16,19-doco + H2O → cholesterol + DHA + H+ in the lysosome. HMR_3581 (EC 3.1.1.13), encoded by LIPA or CEL.
- cholesterol-ester-4,7,10,13,16-docosa + H2O → (4Z,7Z,10Z,13Z,16Z)-DPA + cholesterol + H+ in the lysosome. HMR_3593 (EC 3.1.1.13), encoded by LIPA or CEL.
- cholesterol-ester-5,8,11,14,17-eico + H2O → cholesterol + EPA + H+ in the lysosome. HMR_3577 (EC 3.1.1.13), encoded by LIPA or CEL.
- cholesterol-ester-5,8,11-eico + H2O → cholesterol + H+ + mead acid in the lysosome. HMR_3564 (EC 3.1.1.13), encoded by LIPA or CEL.
- cholesterol-ester-5-tetra + H2O → cholesterol + H+ + physeteric acid in the lysosome. HMR_3543 (EC 3.1.1.13), encoded by LIPA or CEL.
- cholesterol-ester-6,9,12,15,18,21-tetra + H2O → (6Z,9Z,12Z,15Z,18Z,21Z)-THA + cholesterol + H+ in the lysosome. HMR_3580 (EC 3.1.1.13), encoded by LIPA or CEL.
- cholesterol-ester-6,9,12,15,18-tetraco + H2O → (6Z,9Z,12Z,15Z,18Z)-TPA + cholesterol + H+ in the lysosome. HMR_3592 (EC 3.1.1.13), encoded by LIPA or CEL.
- cholesterol-ester-6,9,12,15-octa + H2O → cholesterol + H+ + stearidonic acid in the lysosome. HMR_3575 (EC 3.1.1.13), encoded by LIPA or CEL.
- cholesterol-ester-6,9-octa + H2O → (6Z,9Z)-octadecadienoic acid + cholesterol + H+ in the lysosome. HMR_3557 (EC 3.1.1.13), encoded by LIPA or CEL.
- cholesterol-ester-7,10,13,16,19-docosa + H2O → cholesterol + DPA + H+ in the lysosome. HMR_3578 (EC 3.1.1.13), encoded by LIPA or CEL.
- cholesterol-ester-7,10,13,16-docosa + H2O → adrenic acid + cholesterol + H+ in the lysosome. HMR_3590 (EC 3.1.1.13), encoded by LIPA or CEL.
- cholesterol-ester-7-hexa + H2O → 7-palmitoleic acid + cholesterol + H+ in the lysosome. HMR_3546 (EC 3.1.1.13), encoded by LIPA or CEL.
- cholesterol-ester-7-octade + H2O → (7Z)-octadecenoic acid + cholesterol + H+ in the lysosome. HMR_3556 (EC 3.1.1.13), encoded by LIPA or CEL.
- cholesterol-ester-7-tetrade + H2O → (7Z)-tetradecenoic acid + cholesterol + H+ in the lysosome. HMR_3542 (EC 3.1.1.13), encoded by LIPA or CEL.
- cholesterol-ester-8,11,14,17-eico + H2O → cholesterol + H+ + omega-3-arachidonic acid in the lysosome. HMR_3576 (EC 3.1.1.13), encoded by LIPA or CEL.
- cholesterol-ester-8,11-eico + H2O → 8,11-eicosadienoic acid + cholesterol + H+ in the lysosome. HMR_3563 (EC 3.1.1.13), encoded by LIPA or CEL.
- cholesterol-ester-9,12,15,18,21-tetra + H2O → (9Z,12Z,15Z,18Z,21Z)-TPA + cholesterol + H+ in the lysosome. HMR_3579 (EC 3.1.1.13), encoded by LIPA or CEL.
- cholesterol-ester-9,12,15,18-tetraco + H2O → (9Z,12Z,15Z,18Z)-TTA + cholesterol + H+ in the lysosome. HMR_3591 (EC 3.1.1.13), encoded by LIPA or CEL.
- cholesterol-ester-9-eicose + H2O → 9-eicosenoic acid + cholesterol + H+ in the lysosome. HMR_3562 (EC 3.1.1.13), encoded by LIPA or CEL.
- cholesterol-ester-9-heptade + H2O → 9-heptadecylenic acid + cholesterol + H+ in the lysosome. HMR_3550 (EC 3.1.1.13), encoded by LIPA or CEL.
- cholesterol-ester-9-octa + H2O → cholesterol + elaidate + H+ in the lysosome. HMR_3555 (EC 3.1.1.13), encoded by LIPA or CEL.
- cholesterol-ester-9-tetrade + H2O → (9E)-tetradecenoic acid + cholesterol + H+ in the lysosome. HMR_3541 (EC 3.1.1.13), encoded by LIPA or CEL.
- cholesterol-ester-arach + H2O → arachidonate + cholesterol + H+ in the lysosome. HMR_3589 (EC 3.1.1.13), encoded by LIPA or CEL. PMID 11230747, 8112342.
- cholesterol-ester-cis-vac + H2O → cholesterol + cis-vaccenic acid + H+ in the lysosome. HMR_3554 (EC 3.1.1.13), encoded by LIPA or CEL.
- cholesterol-ester-dihomo-gamma + H2O → cholesterol + dihomo-gamma-linolenate + H+ in the lysosome. HMR_3588 (EC 3.1.1.13), encoded by LIPA or CEL.
- cholesterol-ester-docosa + H2O → behenic acid + cholesterol + H+ in the lysosome. HMR_3566 (EC 3.1.1.13), encoded by LIPA or CEL.
- cholesterol-ester-eico + H2O → cholesterol + eicosanoate + H+ in the lysosome. HMR_3559 (EC 3.1.1.13), encoded by LIPA or CEL.
- cholesterol-ester-gamma-lin + H2O → cholesterol + gamma-linolenate + H+ in the lysosome. HMR_3587 (EC 3.1.1.13), encoded by LIPA or CEL.
- cholesterol-ester-heneico + H2O → cholesterol + H+ + henicosanoic acid in the lysosome. HMR_3565 (EC 3.1.1.13), encoded by LIPA or CEL.
- cholesterol-ester-hepta + H2O → cholesterol + H+ + margaric acid in the lysosome. HMR_3548 (EC 3.1.1.13), encoded by LIPA or CEL.
- cholesterol-ester-hexacosa + H2O → cerotic acid + cholesterol + H+ in the lysosome. HMR_3572 (EC 3.1.1.13), encoded by LIPA or CEL.
- cholesterol-ester-hexecose + H2O → cholesterol + H+ + ximenic acid in the lysosome. HMR_3573 (EC 3.1.1.13), encoded by LIPA or CEL.
- cholesterol-ester-laur + H2O → cholesterol + H+ + lauric acid in the lysosome. HMR_3538 (EC 3.1.1.13), encoded by LIPA or CEL.
- cholesterol-ester-lin + H2O → cholesterol + H+ + linoleate in the lysosome. HMR_3586 (EC 3.1.1.13), encoded by LIPA or CEL. PMID 11230747, 8112342.
- cholesterol-ester-linolen + H2O → cholesterol + H+ + linolenate in the lysosome. HMR_3574 (EC 3.1.1.13), encoded by LIPA or CEL.
- cholesterol-ester-myrist + H2O → cholesterol + H+ + myristic acid in the lysosome. HMR_3540 (EC 3.1.1.13), encoded by LIPA or CEL.
- cholesterol-ester plasma pool ⇌ 0.0001 cholesterol-ester-10,13,16,19-docosa + 0.0001 cholesterol-ester-10,13,16-docosa + 0.0001 cholesterol-ester-10-hepta + 0.0001 cholesterol-ester-11,14,17-eico + 0.0001 cholesterol-ester-11,14-eicosa + 0.0001 cholesterol-ester-11-docose + 0.0001 cholesterol-ester-11-eico + 0.0001 cholesterol-ester-12,15,18,21-tetracosa + 0.0001 cholesterol-ester-13,16,19-doco + 0.0001 cholesterol-ester-13,16-docosa + 0.0001 cholesterol-ester-13-docose + 0.0001 cholesterol-ester-13-eicose + 0.0001 cholesterol-ester-13-octade + 0.0001 cholesterol-ester-15-tetra + 0.0041 cholesterol-ester-4,7,10,13,16,19-doco + 0.0001 cholesterol-ester-4,7,10,13,16-docosa + 0.0071 cholesterol-ester-5,8,11,14,17-eico + 0.0001 cholesterol-ester-5,8,11-eico + 0.0001 cholesterol-ester-5-tetra + 0.0001 cholesterol-ester-6,9,12,15,18,21-tetra + 0.0001 cholesterol-ester-6,9,12,15,18-tetraco + 0.0001 cholesterol-ester-6,9,12,15-octa + 0.0001 cholesterol-ester-6,9-octa + 0.0001 cholesterol-ester-7,10,13,16,19-docosa + 0.0001 cholesterol-ester-7,10,13,16-docosa + 0.0406 cholesterol-ester-7-hexa + 0.0001 cholesterol-ester-7-octade + 0.0001 cholesterol-ester-7-tetrade + 0.0001 cholesterol-ester-8,11,14,17-eico + 0.0001 cholesterol-ester-8,11-eico + 0.0001 cholesterol-ester-9,12,15,18,21-tetra + 0.0001 cholesterol-ester-9,12,15,18-tetraco + 0.0001 cholesterol-ester-9-eicose + 0.0001 cholesterol-ester-9-heptade + 0.0001 cholesterol-ester-9-octa + 0.0001 cholesterol-ester-9-tetrade + 0.0518 cholesterol-ester-arach + 0.0001 cholesterol-ester-cis-vac + 0.005 cholesterol-ester-dihomo-gamma + 0.0001 cholesterol-ester-docosa + 0.0001 cholesterol-ester-eico + 0.0001 cholesterol-ester-gamma-lin + 0.0001 cholesterol-ester-heneico + 0.0001 cholesterol-ester-hepta + 0.0001 cholesterol-ester-hexacosa + 0.0001 cholesterol-ester-hexecose + 0.0001 cholesterol-ester-laur + 0.5254 cholesterol-ester-lin + 0.0061 cholesterol-ester-linolen + 0.0081 cholesterol-ester-myrist + 0.0001 cholesterol-ester-nanode + 0.1958 cholesterol-ester-ol + 0.138 cholesterol-ester-palm + 0.0001 cholesterol-ester-palmn + 0.0001 cholesterol-ester-penta + 0.0132 cholesterol-ester-stea + 0.0001 cholesterol-ester-tetraco + 0.0001 cholesterol-ester-trico + 0.0001 cholesterol-ester-tridec in the endoplasmic reticulum. HMR_3622, no gene assigned.
- cholesterol-ester-10,13,16,19-docosa + H2O → 10,13,16,19-docosatetraenoic acid + cholesterol + H+ in the endoplasmic reticulum. HMR_3730 (EC 3.1.1.13), encoded by LIPA or CEL.
- cholesterol + lauroyl-CoA → cholesterol-ester-laur + CoA in the endoplasmic reticulum. Acyl Coenzyme A:Cholesterol O-Acyltransferase (EC 2.3.1.26), encoded by SOAT1 or SOAT2.
- cholesterol-ester-laur + H2O → cholesterol + H+ + lauric acid in the endoplasmic reticulum. Steryl-Ester Acylhydrolase (EC 3.1.1.13), encoded by LIPA or CEL.
- cholesterol + tridecanoyl-CoA → cholesterol-ester-tridec + CoA in the endoplasmic reticulum. Acyl Coenzyme A:Cholesterol O-Acyltransferase (EC 2.3.1.26), encoded by SOAT1 or SOAT2.
- cholesterol-ester-tridec + H2O → cholesterol + H+ + tridecylic acid in the endoplasmic reticulum. Steryl-Ester Acylhydrolase (EC 3.1.1.13), encoded by LIPA or CEL.
- cholesterol + myristoyl-CoA → cholesterol-ester-myrist + CoA in the endoplasmic reticulum. Acyl Coenzyme A:Cholesterol O-Acyltransferase (EC 2.3.1.26), encoded by SOAT1 or SOAT2.
- cholesterol-ester-myrist + H2O → cholesterol + H+ + myristic acid in the endoplasmic reticulum. Steryl-Ester Acylhydrolase (EC 3.1.1.13), encoded by LIPA or CEL.
- (9E)-tetradecenoyl-CoA + cholesterol → cholesterol-ester-9-tetrade + CoA in the endoplasmic reticulum. Acyl Coenzyme A:Cholesterol O-Acyltransferase (EC 2.3.1.26), encoded by SOAT1 or SOAT2.
- cholesterol-ester-9-tetrade + H2O → (9E)-tetradecenoic acid + cholesterol + H+ in the endoplasmic reticulum. Steryl-Ester Acylhydrolase (EC 3.1.1.13), encoded by LIPA or CEL.
- (7Z)-tetradecenoyl-CoA + cholesterol → cholesterol-ester-7-tetrade + CoA in the endoplasmic reticulum. Acyl Coenzyme A:Cholesterol O-Acyltransferase (EC 2.3.1.26), encoded by SOAT1 or SOAT2.
- cholesterol-ester-7-tetrade + H2O → (7Z)-tetradecenoic acid + cholesterol + H+ in the endoplasmic reticulum. Steryl-Ester Acylhydrolase (EC 3.1.1.13), encoded by LIPA or CEL.
- 5-tetradecenoyl-CoA + cholesterol → cholesterol-ester-5-tetra + CoA in the endoplasmic reticulum. Acyl Coenzyme A:Cholesterol O-Acyltransferase (EC 2.3.1.26), encoded by SOAT1 or SOAT2.
- cholesterol-ester-5-tetra + H2O → cholesterol + H+ + physeteric acid in the endoplasmic reticulum. Steryl-Ester Acylhydrolase (EC 3.1.1.13), encoded by LIPA or CEL.
- cholesterol + pentadecanoyl-CoA → cholesterol-ester-penta + CoA in the endoplasmic reticulum. Acyl Coenzyme A:Cholesterol O-Acyltransferase (EC 2.3.1.26), encoded by SOAT1 or SOAT2.
- cholesterol-ester-penta + H2O → cholesterol + H+ + pentadecylic acid in the endoplasmic reticulum. Steryl-Ester Acylhydrolase (EC 3.1.1.13), encoded by LIPA or CEL.
- cholesterol + palmitoyl-CoA → cholesterol-ester-palm + CoA in the endoplasmic reticulum. HMR_3632 (EC 2.3.1.26), encoded by SOAT1 or SOAT2. PMID 2760547, 7822296, 9242919.
- cholesterol-ester-palm + H2O → cholesterol + H+ + palmitate in the endoplasmic reticulum. HMR_3691 (EC 3.1.1.13), encoded by LIPA or CEL. PMID 11230747, 8112342.
- 7-hexadecenoyl-CoA + cholesterol → cholesterol-ester-7-hexa + CoA in the endoplasmic reticulum. Acyl Coenzyme A:Cholesterol O-Acyltransferase (EC 2.3.1.26), encoded by SOAT1 or SOAT2.
- cholesterol-ester-7-hexa + H2O → 7-palmitoleic acid + cholesterol + H+ in the endoplasmic reticulum. Steryl-Ester Acylhydrolase (EC 3.1.1.13), encoded by LIPA or CEL.
- cholesterol + palmitoleoyl-CoA → cholesterol-ester-palmn + CoA in the endoplasmic reticulum. HMR_3634 (EC 2.3.1.26), encoded by SOAT1 or SOAT2. PMID 2760547, 7822296, 9242919.
- cholesterol-ester-palmn + H2O → cholesterol + H+ + palmitolate in the endoplasmic reticulum. HMR_3693 (EC 3.1.1.13), encoded by LIPA or CEL. PMID 11230747, 8112342.
- cholesterol + heptadecanoyl-CoA → cholesterol-ester-hepta + CoA in the endoplasmic reticulum. Acyl Coenzyme A:Cholesterol O-Acyltransferase (EC 2.3.1.26), encoded by SOAT1 or SOAT2.
- cholesterol-ester-hepta + H2O → cholesterol + H+ + margaric acid in the endoplasmic reticulum. Steryl-Ester Acylhydrolase (EC 3.1.1.13), encoded by LIPA or CEL.
- (10Z)-heptadecenoyl-CoA + cholesterol → cholesterol-ester-10-hepta + CoA in the endoplasmic reticulum. Acyl Coenzyme A:Cholesterol O-Acyltransferase (EC 2.3.1.26), encoded by SOAT1 or SOAT2.
- cholesterol-ester-10-hepta + H2O → (10Z)-heptadecenoic acid + cholesterol + H+ in the endoplasmic reticulum. Steryl-Ester Acylhydrolase (EC 3.1.1.13), encoded by LIPA or CEL.
- 9-heptadecenoyl-CoA + cholesterol → cholesterol-ester-9-heptade + CoA in the endoplasmic reticulum. Acyl Coenzyme A:Cholesterol O-Acyltransferase (EC 2.3.1.26), encoded by SOAT1 or SOAT2.
- cholesterol-ester-9-heptade + H2O → 9-heptadecylenic acid + cholesterol + H+ in the endoplasmic reticulum. Steryl-Ester Acylhydrolase (EC 3.1.1.13), encoded by LIPA or CEL.
- cholesterol + stearoyl-CoA → cholesterol-ester-stea + CoA in the endoplasmic reticulum. HMR_3638 (EC 2.3.1.26), encoded by SOAT1 or SOAT2. PMID 2760547, 7822296, 9242919.
- cholesterol-ester-stea + H2O → cholesterol + H+ + stearate in the endoplasmic reticulum. HMR_3697 (EC 3.1.1.13), encoded by LIPA or CEL. PMID 11230747, 8112342.
- (13Z)-octadecenoyl-CoA + cholesterol → cholesterol-ester-13-octade + CoA in the endoplasmic reticulum. Acyl Coenzyme A:Cholesterol O-Acyltransferase (EC 2.3.1.26), encoded by SOAT1 or SOAT2.
- cholesterol-ester-13-octade + H2O → (13Z)-octadecenoic acid + cholesterol + H+ in the endoplasmic reticulum. Steryl-Ester Acylhydrolase (EC 3.1.1.13), encoded by LIPA or CEL.
- cholesterol + cis-vaccenoyl-CoA → cholesterol-ester-cis-vac + CoA in the endoplasmic reticulum. Acyl Coenzyme A:Cholesterol O-Acyltransferase (EC 2.3.1.26), encoded by SOAT1 or SOAT2.
- cholesterol-ester-cis-vac + H2O → cholesterol + cis-vaccenic acid + H+ in the endoplasmic reticulum. Steryl-Ester Acylhydrolase (EC 3.1.1.13), encoded by LIPA or CEL.
- cholesterol + oleoyl-CoA → cholesterol-ester-ol + CoA in the endoplasmic reticulum. HMR_3641 (EC 2.3.1.26), encoded by SOAT1 or SOAT2. PMID 2760547, 7822296, 9242919.
- cholesterol-ester-ol + H2O → cholesterol + H+ + oleate in the endoplasmic reticulum. HMR_3700 (EC 3.1.1.13), encoded by LIPA or CEL. PMID 11230747, 8112342.
- (9E)-octadecenoyl-CoA + cholesterol → cholesterol-ester-9-octa + CoA in the endoplasmic reticulum. Acyl Coenzyme A:Cholesterol O-Acyltransferase (EC 2.3.1.26), encoded by SOAT1 or SOAT2.
- cholesterol-ester-9-octa + H2O → cholesterol + elaidate + H+ in the endoplasmic reticulum. Steryl-Ester Acylhydrolase (EC 3.1.1.13), encoded by LIPA or CEL.
- (7Z)-octadecenoyl-CoA + cholesterol → cholesterol-ester-7-octade + CoA in the endoplasmic reticulum. HMR_3643 (EC 2.3.1.26), encoded by SOAT1 or SOAT2.
- cholesterol-ester-7-octade + H2O → (7Z)-octadecenoic acid + cholesterol + H+ in the endoplasmic reticulum. HMR_3702 (EC 3.1.1.13), encoded by LIPA or CEL.
- (6Z,9Z)-octadecadienoyl-CoA + cholesterol → cholesterol-ester-6,9-octa + CoA in the endoplasmic reticulum. Acyl Coenzyme A:Cholesterol O-Acyltransferase (EC 2.3.1.26), encoded by SOAT1 or SOAT2.
- cholesterol-ester-6,9-octa + H2O → (6Z,9Z)-octadecadienoic acid + cholesterol + H+ in the endoplasmic reticulum. Steryl-Ester Acylhydrolase (EC 3.1.1.13), encoded by LIPA or CEL.
- cholesterol + nonadecanoyl-CoA → cholesterol-ester-nanode + CoA in the endoplasmic reticulum. Acyl Coenzyme A:Cholesterol O-Acyltransferase (EC 2.3.1.26), encoded by SOAT1 or SOAT2.
- cholesterol-ester-nanode + H2O → cholesterol + H+ + nonadecylic acid in the endoplasmic reticulum. Steryl-Ester Acylhydrolase (EC 3.1.1.13), encoded by LIPA or CEL.
- cholesterol + eicosanoyl-CoA → cholesterol-ester-eico + CoA in the endoplasmic reticulum. Acyl Coenzyme A:Cholesterol O-Acyltransferase (EC 2.3.1.26), encoded by SOAT1 or SOAT2.
- cholesterol-ester-eico + H2O → cholesterol + eicosanoate + H+ in the endoplasmic reticulum. Steryl-Ester Acylhydrolase (EC 3.1.1.13), encoded by LIPA or CEL.
- (13Z)-eicosenoyl-CoA + cholesterol → cholesterol-ester-13-eicose + CoA in the endoplasmic reticulum. Acyl Coenzyme A:Cholesterol O-Acyltransferase (EC 2.3.1.26), encoded by SOAT1 or SOAT2.
- cholesterol-ester-13-eicose + H2O → (13Z)-eicosenoic acid + cholesterol + H+ in the endoplasmic reticulum. Steryl-Ester Acylhydrolase (EC 3.1.1.13), encoded by LIPA or CEL.
- (11Z)-eicosenoyl-CoA + cholesterol → cholesterol-ester-11-eico + CoA in the endoplasmic reticulum. Acyl Coenzyme A:Cholesterol O-Acyltransferase (EC 2.3.1.26), encoded by SOAT1 or SOAT2.
- cholesterol-ester-11-eico + H2O → cholesterol + cis-gondoic acid + H+ in the endoplasmic reticulum. Steryl-Ester Acylhydrolase (EC 3.1.1.13), encoded by LIPA or CEL.
- 9-eicosenoyl-CoA + cholesterol → cholesterol-ester-9-eicose + CoA in the endoplasmic reticulum. Acyl Coenzyme A:Cholesterol O-Acyltransferase (EC 2.3.1.26), encoded by SOAT1 or SOAT2.
- cholesterol-ester-9-eicose + H2O → 9-eicosenoic acid + cholesterol + H+ in the endoplasmic reticulum. Steryl-Ester Acylhydrolase (EC 3.1.1.13), encoded by LIPA or CEL.
- (8Z,11Z)-eicosadienoyl-CoA + cholesterol → cholesterol-ester-8,11-eico + CoA in the endoplasmic reticulum. Acyl Coenzyme A:Cholesterol O-Acyltransferase (EC 2.3.1.26), encoded by SOAT1 or SOAT2.
- cholesterol-ester-8,11-eico + H2O → 8,11-eicosadienoic acid + cholesterol + H+ in the endoplasmic reticulum. Steryl-Ester Acylhydrolase (EC 3.1.1.13), encoded by LIPA or CEL.
- (5Z,8Z,11Z)-eicosatrienoyl-CoA + cholesterol → cholesterol-ester-5,8,11-eico + CoA in the endoplasmic reticulum. Acyl Coenzyme A:Cholesterol O-Acyltransferase (EC 2.3.1.26), encoded by SOAT1 or SOAT2.
- cholesterol-ester-5,8,11-eico + H2O → cholesterol + H+ + mead acid in the endoplasmic reticulum. Steryl-Ester Acylhydrolase (EC 3.1.1.13), encoded by LIPA or CEL.
- cholesterol + heneicosanoyl-CoA → cholesterol-ester-heneico + CoA in the endoplasmic reticulum. Acyl Coenzyme A:Cholesterol O-Acyltransferase (EC 2.3.1.26), encoded by SOAT1 or SOAT2.
- cholesterol-ester-heneico + H2O → cholesterol + H+ + henicosanoic acid in the endoplasmic reticulum. Steryl-Ester Acylhydrolase (EC 3.1.1.13), encoded by LIPA or CEL.
- cholesterol + docosanoyl-CoA → cholesterol-ester-docosa + CoA in the endoplasmic reticulum. Acyl Coenzyme A:Cholesterol O-Acyltransferase (EC 2.3.1.26), encoded by SOAT1 or SOAT2.
- cholesterol-ester-docosa + H2O → behenic acid + cholesterol + H+ in the endoplasmic reticulum. Steryl-Ester Acylhydrolase (EC 3.1.1.13), encoded by LIPA or CEL.
- (13Z)-docosenoyl-CoA + cholesterol → cholesterol-ester-13-docose + CoA in the endoplasmic reticulum. Acyl Coenzyme A:Cholesterol O-Acyltransferase (EC 2.3.1.26), encoded by SOAT1 or SOAT2.
- cholesterol-ester-13-docose + H2O → cholesterol + cis-erucic acid + H+ in the endoplasmic reticulum. Steryl-Ester Acylhydrolase (EC 3.1.1.13), encoded by LIPA or CEL.
- (11Z)-docosenoyl-CoA + cholesterol → cholesterol-ester-11-docose + CoA in the endoplasmic reticulum. Acyl Coenzyme A:Cholesterol O-Acyltransferase (EC 2.3.1.26), encoded by SOAT1 or SOAT2.
- cholesterol-ester-11-docose + H2O → cholesterol + cis-cetoleic acid + H+ in the endoplasmic reticulum. Steryl-Ester Acylhydrolase (EC 3.1.1.13), encoded by LIPA or CEL.
- cholesterol + tricosanoyl-CoA → cholesterol-ester-trico + CoA in the endoplasmic reticulum. Acyl Coenzyme A:Cholesterol O-Acyltransferase (EC 2.3.1.26), encoded by SOAT1 or SOAT2.
- cholesterol-ester-trico + H2O → cholesterol + H+ + tricosanoic acid in the endoplasmic reticulum. Steryl-Ester Acylhydrolase (EC 3.1.1.13), encoded by LIPA or CEL.
- cholesterol + tetracosanoyl-CoA → cholesterol-ester-tetraco + CoA in the endoplasmic reticulum. Acyl Coenzyme A:Cholesterol O-Acyltransferase (EC 2.3.1.26), encoded by SOAT1 or SOAT2.
- cholesterol-ester-tetraco + H2O → cholesterol + H+ + lignocerate in the endoplasmic reticulum. Steryl-Ester Acylhydrolase (EC 3.1.1.13), encoded by LIPA or CEL.
- (15Z)-tetracosenoyl-CoA + cholesterol → cholesterol-ester-15-tetra + CoA in the endoplasmic reticulum. Acyl Coenzyme A:Cholesterol O-Acyltransferase (EC 2.3.1.26), encoded by SOAT1 or SOAT2.
- cholesterol-ester-15-tetra + H2O → cholesterol + H+ + nervonic acid in the endoplasmic reticulum. Steryl-Ester Acylhydrolase (EC 3.1.1.13), encoded by LIPA or CEL.
- cholesterol + hexacosanoyl-CoA → cholesterol-ester-hexacosa + CoA in the endoplasmic reticulum. Acyl Coenzyme A:Cholesterol O-Acyltransferase (EC 2.3.1.26), encoded by SOAT1 or SOAT2.
- cholesterol-ester-hexacosa + H2O → cerotic acid + cholesterol + H+ in the endoplasmic reticulum. Steryl-Ester Acylhydrolase (EC 3.1.1.13), encoded by LIPA or CEL.
- cholesterol + hexacosenoyl-CoA → cholesterol-ester-hexecose + CoA in the endoplasmic reticulum. Acyl Coenzyme A:Cholesterol O-Acyltransferase (EC 2.3.1.26), encoded by SOAT1 or SOAT2.
- cholesterol-ester-hexecose + H2O → cholesterol + H+ + ximenic acid in the endoplasmic reticulum. Steryl-Ester Acylhydrolase (EC 3.1.1.13), encoded by LIPA or CEL.
- cholesterol + linolenoyl-CoA → cholesterol-ester-linolen + CoA in the endoplasmic reticulum. HMR_3661 (EC 2.3.1.26), encoded by SOAT1 or SOAT2. PMID 2760547, 7822296, 9242919.
- cholesterol-ester-linolen + H2O → cholesterol + H+ + linolenate in the endoplasmic reticulum. HMR_3720 (EC 3.1.1.13), encoded by LIPA or CEL. PMID 11230747, 8112342.
- (6Z,9Z,12Z,15Z)-octadecatetraenoyl-CoA + cholesterol → cholesterol-ester-6,9,12,15-octa + CoA in the endoplasmic reticulum. Acyl Coenzyme A:Cholesterol O-Acyltransferase (EC 2.3.1.26), encoded by SOAT1 or SOAT2.
- cholesterol-ester-6,9,12,15-octa + H2O → cholesterol + H+ + stearidonic acid in the endoplasmic reticulum. Steryl-Ester Acylhydrolase (EC 3.1.1.13), encoded by LIPA or CEL.
- (8Z,11Z,14Z,17Z)-eicosatetraenoyl-CoA + cholesterol → cholesterol-ester-8,11,14,17-eico + CoA in the endoplasmic reticulum. Acyl Coenzyme A:Cholesterol O-Acyltransferase (EC 2.3.1.26), encoded by SOAT1 or SOAT2.
- cholesterol-ester-8,11,14,17-eico + H2O → cholesterol + H+ + omega-3-arachidonic acid in the endoplasmic reticulum. Steryl-Ester Acylhydrolase (EC 3.1.1.13), encoded by LIPA or CEL.
- (5Z,8Z,11Z,14Z,17Z)-eicosapentaenoyl-CoA + cholesterol → cholesterol-ester-5,8,11,14,17-eico + CoA in the endoplasmic reticulum. Acyl Coenzyme A:Cholesterol O-Acyltransferase (EC 2.3.1.26), encoded by SOAT1 or SOAT2.
- cholesterol-ester-5,8,11,14,17-eico + H2O → cholesterol + EPA + H+ in the endoplasmic reticulum. Steryl-Ester Acylhydrolase (EC 3.1.1.13), encoded by LIPA or CEL.
- (7Z,10Z,13Z,16Z,19Z)-docosapentaenoyl-CoA + cholesterol → cholesterol-ester-7,10,13,16,19-docosa + CoA in the endoplasmic reticulum. Acyl Coenzyme A:Cholesterol O-Acyltransferase (EC 2.3.1.26), encoded by SOAT1 or SOAT2.
- cholesterol-ester-7,10,13,16,19-docosa + H2O → cholesterol + DPA + H+ in the endoplasmic reticulum. Steryl-Ester Acylhydrolase (EC 3.1.1.13), encoded by LIPA or CEL.
- (9Z,12Z,15Z,18Z,21Z)-tetracosapentaenoyl-CoA + cholesterol → cholesterol-ester-9,12,15,18,21-tetra + CoA in the endoplasmic reticulum. Acyl Coenzyme A:Cholesterol O-Acyltransferase (EC 2.3.1.26), encoded by SOAT1 or SOAT2.
- cholesterol-ester-9,12,15,18,21-tetra + H2O → (9Z,12Z,15Z,18Z,21Z)-TPA + cholesterol + H+ in the endoplasmic reticulum. Steryl-Ester Acylhydrolase (EC 3.1.1.13), encoded by LIPA or CEL.
- (6Z,9Z,12Z,15Z,18Z,21Z)-tetracosahexaenoyl-CoA + cholesterol → cholesterol-ester-6,9,12,15,18,21-tetra + CoA in the endoplasmic reticulum. Acyl Coenzyme A:Cholesterol O-Acyltransferase (EC 2.3.1.26), encoded by SOAT1 or SOAT2.
- cholesterol-ester-6,9,12,15,18,21-tetra + H2O → (6Z,9Z,12Z,15Z,18Z,21Z)-THA + cholesterol + H+ in the endoplasmic reticulum. Steryl-Ester Acylhydrolase (EC 3.1.1.13), encoded by LIPA or CEL.
- (4Z,7Z,10Z,13Z,16Z,19Z)-docosahexaenoyl-CoA + cholesterol → cholesterol-ester-4,7,10,13,16,19-doco + CoA in the endoplasmic reticulum. Acyl Coenzyme A:Cholesterol O-Acyltransferase (EC 2.3.1.26), encoded by SOAT1 or SOAT2.
- cholesterol-ester-4,7,10,13,16,19-doco + H2O → cholesterol + DHA + H+ in the endoplasmic reticulum. Steryl-Ester Acylhydrolase (EC 3.1.1.13), encoded by LIPA or CEL.
- (11Z,14Z,17Z)-eicosatrienoyl-CoA + cholesterol → cholesterol-ester-11,14,17-eico + CoA in the endoplasmic reticulum. Acyl Coenzyme A:Cholesterol O-Acyltransferase (EC 2.3.1.26), encoded by SOAT1 or SOAT2.
- cholesterol-ester-11,14,17-eico + H2O → (11Z,14Z,17Z)-eicosatrienoic acid + cholesterol + H+ in the endoplasmic reticulum. Steryl-Ester Acylhydrolase (EC 3.1.1.13), encoded by LIPA or CEL.
- 13,16,19-docosatrienoyl-CoA + cholesterol → cholesterol-ester-13,16,19-doco + CoA in the endoplasmic reticulum. Acyl Coenzyme A:Cholesterol O-Acyltransferase (EC 2.3.1.26), encoded by SOAT1 or SOAT2.
- cholesterol-ester-13,16,19-doco + H2O → 13,16,19-docosatrienoic acid + cholesterol + H+ in the endoplasmic reticulum. Steryl-Ester Acylhydrolase (EC 3.1.1.13), encoded by LIPA or CEL.
- 10,13,16,19-docosatetraenoyl-CoA + cholesterol → cholesterol-ester-10,13,16,19-docosa + CoA in the endoplasmic reticulum. HMR_3671 (EC 2.3.1.26), encoded by SOAT1 or SOAT2.
- 12,15,18,21-tetracosatetraenoyl-CoA + cholesterol → cholesterol-ester-12,15,18,21-tetracosa + CoA in the endoplasmic reticulum. HMR_3672 (EC 2.3.1.26), encoded by SOAT1 or SOAT2.
- cholesterol-ester-12,15,18,21-tetracosa + H2O → 12,15,18,21-tetracosatetraenoic acid + cholesterol + H+ in the endoplasmic reticulum. HMR_3731 (EC 3.1.1.13), encoded by LIPA or CEL.
- cholesterol + linoleoyl-CoA → cholesterol-ester-lin + CoA in the endoplasmic reticulum. HMR_3673 (EC 2.3.1.26), encoded by SOAT1 or SOAT2. PMID 2760547, 7822296, 9242919.
- cholesterol-ester-lin + H2O → cholesterol + H+ + linoleate in the endoplasmic reticulum. HMR_3732 (EC 3.1.1.13), encoded by LIPA or CEL. PMID 11230747, 8112342.
- cholesterol + gamma-linolenoyl-CoA → cholesterol-ester-gamma-lin + CoA in the endoplasmic reticulum. HMR_3674 (EC 2.3.1.26), encoded by SOAT1 or SOAT2. PMID 2760547, 7822296, 9242919.
- cholesterol-ester-gamma-lin + H2O → cholesterol + gamma-linolenate + H+ in the endoplasmic reticulum. HMR_3733 (EC 3.1.1.13), encoded by LIPA or CEL. PMID 11230747, 8112342.
- cholesterol + dihomo-gamma-linolenoyl-CoA → cholesterol-ester-dihomo-gamma + CoA in the endoplasmic reticulum. Acyl Coenzyme A:Cholesterol O-Acyltransferase (EC 2.3.1.26), encoded by SOAT1 or SOAT2.
- cholesterol-ester-dihomo-gamma + H2O → cholesterol + dihomo-gamma-linolenate + H+ in the endoplasmic reticulum. Steryl-Ester Acylhydrolase (EC 3.1.1.13), encoded by LIPA or CEL.
- arachidonyl-CoA + cholesterol → cholesterol-ester-arach + CoA in the endoplasmic reticulum. HMR_3676 (EC 2.3.1.26), encoded by SOAT1 or SOAT2. PMID 2760547, 7822296, 9242919.
- cholesterol-ester-arach + H2O → arachidonate + cholesterol + H+ in the endoplasmic reticulum. HMR_3735 (EC 3.1.1.13), encoded by LIPA or CEL. PMID 11230747, 8112342.
- (7Z,10Z,13Z,16Z)-docosatetraenoyl-CoA + cholesterol → cholesterol-ester-7,10,13,16-docosa + CoA in the endoplasmic reticulum. Acyl Coenzyme A:Cholesterol O-Acyltransferase (EC 2.3.1.26), encoded by SOAT1 or SOAT2.
- cholesterol-ester-7,10,13,16-docosa + H2O → adrenic acid + cholesterol + H+ in the endoplasmic reticulum. Steryl-Ester Acylhydrolase (EC 3.1.1.13), encoded by LIPA or CEL.
- (9Z,12Z,15Z,18Z)-tetracosatetraenoyl-CoA + cholesterol → cholesterol-ester-9,12,15,18-tetraco + CoA in the endoplasmic reticulum. Acyl Coenzyme A:Cholesterol O-Acyltransferase (EC 2.3.1.26), encoded by SOAT1 or SOAT2.
- cholesterol-ester-9,12,15,18-tetraco + H2O → (9Z,12Z,15Z,18Z)-TTA + cholesterol + H+ in the endoplasmic reticulum. Steryl-Ester Acylhydrolase (EC 3.1.1.13), encoded by LIPA or CEL.
- (6Z,9Z,12Z,15Z,18Z)-tetracosapentaenoyl-CoA + cholesterol → cholesterol-ester-6,9,12,15,18-tetraco + CoA in the endoplasmic reticulum. Acyl Coenzyme A:Cholesterol O-Acyltransferase (EC 2.3.1.26), encoded by SOAT1 or SOAT2.
- cholesterol-ester-6,9,12,15,18-tetraco + H2O → (6Z,9Z,12Z,15Z,18Z)-TPA + cholesterol + H+ in the endoplasmic reticulum. Steryl-Ester Acylhydrolase (EC 3.1.1.13), encoded by LIPA or CEL.
- (4Z,7Z,10Z,13Z,16Z)-docosapentaenoyl-CoA + cholesterol → cholesterol-ester-4,7,10,13,16-docosa + CoA in the endoplasmic reticulum. Acyl Coenzyme A:Cholesterol O-Acyltransferase (EC 2.3.1.26), encoded by SOAT1 or SOAT2.
- cholesterol-ester-4,7,10,13,16-docosa + H2O → (4Z,7Z,10Z,13Z,16Z)-DPA + cholesterol + H+ in the endoplasmic reticulum. Steryl-Ester Acylhydrolase (EC 3.1.1.13), encoded by LIPA or CEL.
- (11Z,14Z)-eicosadienoyl-CoA + cholesterol → cholesterol-ester-11,14-eicosa + CoA in the endoplasmic reticulum. Acyl Coenzyme A:Cholesterol O-Acyltransferase (EC 2.3.1.26), encoded by SOAT1 or SOAT2.
- cholesterol-ester-11,14-eicosa + H2O → (11Z,14Z)-eicosadienoic acid + cholesterol + H+ in the endoplasmic reticulum. Steryl-Ester Acylhydrolase (EC 3.1.1.13), encoded by LIPA or CEL.
- (13Z,16Z)-docosadienoyl-CoA + cholesterol → cholesterol-ester-13,16-docosa + CoA in the endoplasmic reticulum. Acyl Coenzyme A:Cholesterol O-Acyltransferase (EC 2.3.1.26), encoded by SOAT1 or SOAT2.
- cholesterol-ester-13,16-docosa + H2O → (13Z,16Z)-docosadienoic acid + cholesterol + H+ in the endoplasmic reticulum. Steryl-Ester Acylhydrolase (EC 3.1.1.13), encoded by LIPA or CEL.
- 10,13,16-docosatrienoyl-CoA + cholesterol → cholesterol-ester-10,13,16-docosa + CoA in the endoplasmic reticulum. HMR_3683 (EC 2.3.1.26), encoded by SOAT1 or SOAT2.
- cholesterol-ester-10,13,16-docosa + H2O → 10,13,16-docosatriynoic acid + cholesterol + H+ in the endoplasmic reticulum. HMR_3742 (EC 3.1.1.13), encoded by LIPA or CEL.
- cholesterol-ester-tridec + H2O → cholesterol + H+ + tridecylic acid in the lysosome. HMR_3539 (EC 3.1.1.13), encoded by LIPA or CEL.
- cholesterol-ester-penta + H2O → cholesterol + H+ + pentadecylic acid in the lysosome. HMR_3544 (EC 3.1.1.13), encoded by LIPA or CEL.
- cholesterol-ester-palm + H2O → cholesterol + H+ + palmitate in the lysosome. HMR_3545 (EC 3.1.1.13), encoded by LIPA or CEL. PMID 11230747, 8112342.
- cholesterol-ester-palmn + H2O → cholesterol + H+ + palmitolate in the lysosome. HMR_3547 (EC 3.1.1.13), encoded by LIPA or CEL.
- cholesterol-ester-stea + H2O → cholesterol + H+ + stearate in the lysosome. HMR_3551 (EC 3.1.1.13), encoded by LIPA or CEL. PMID 11230747, 8112342.
- cholesterol-ester-ol + H2O → cholesterol + H+ + oleate in the lysosome. HMR_3552 (EC 3.1.1.13), encoded by LIPA or CEL. PMID 11230747, 8112342.
- cholesterol-ester-nanode + H2O → cholesterol + H+ + nonadecylic acid in the lysosome. HMR_3558 (EC 3.1.1.13), encoded by LIPA or CEL.
- cholesterol-ester-trico + H2O → cholesterol + H+ + tricosanoic acid in the lysosome. HMR_3569 (EC 3.1.1.13), encoded by LIPA or CEL.
- cholesterol-ester-tetraco + H2O → cholesterol + H+ + lignocerate in the lysosome. HMR_3570 (EC 3.1.1.13), encoded by LIPA or CEL.

Genes: LIPA, CEL, SOAT1, SOAT2

Subsystem: Formation and hydrolysis of cholesterol esters